One subsystem of 121114_Recon2betaRecon (opencobra/cobratoolbox), a genome-scale metabolic model of Homo sapiens: 19 reactions and 12 genes.

1. carbamoyl-phosphate synthase (glutamine-hydrolysing), EC 6.3.5.5
   H2O + 2 ATP(4-) + Bicarbonate + L-glutamine → 2 ADP + 2 H+ + phosphate + L-glutamate(1-) + Carbamoyl phosphate  (cytosol)
   Genes: CAD

2. aspartate carbamoyltransferase (reversible), EC 2.1.3.2
   L-aspartate(1-) + Carbamoyl phosphate ⇌ H+ + phosphate + N-Carbamoyl-L-aspartate  (cytosol)
   Genes: CAD
   Evidence: PMID 2565865, 8619816

3. dihydroorotase, EC 3.5.2.3
   H2O + (S)-dihydroorotate ⇌ H+ + N-Carbamoyl-L-aspartate  (cytosol)
   Genes: CAD
   Evidence: PMID 2565865, 8619816

4. CTP synthase (glutamine), EC 6.3.4.2
   H2O + ATP(4-) + L-glutamine + UTP → ADP + 2 H+ + phosphate + L-glutamate(1-) + CTP  (cytosol)
   Genes: (CTPS2) or (CTPS2)

5. dihydoorotic acid dehydrogenase (quinone10), EC 1.3.3.1
   ubiquinone-10 [mitochondrion] + (S)-dihydroorotate [cytosol] → Ubiquinol-10 [mitochondrion] + Orotate [cytosol]
   Genes: DHODH
   Evidence: PMID 10727948, 9693067
   Note: _06-15-05 - EC 1.3.3.1 IT based on Bader et al, 1998, Prot. Expr. Purif,., 13,414-422  (I guess it is ubiquinone but i am not sure ) (needs FMN as cofactor) v(enzyme is located in inner-membrane of mitochondria, reaction take place in cytosol (Fig. 8 Rawls et al PMID: 10727948 )

6. orotate phosphoribosyltransferase, EC 2.4.2.10
   Diphosphate + Orotidine 5'-phosphate ⇌ 5-Phospho-alpha-D-ribose 1-diphosphate + Orotate  (cytosol)
   Genes: UMPS
   Evidence: PMID 3279416, 6574608, 6893554, 9042911

7. orotidine-5'-phosphate decarboxylase, EC 4.1.1.23
   H+ + Orotidine 5'-phosphate → CO2 + UMP  (cytosol)
   Genes: UMPS
   Evidence: PMID 3279416, 6574608, 6893554, 9042911

8. uridine kinase (ATP:Uridine), EC 2.7.1.48
   ATP(4-) + Uridine → ADP + H+ + UMP  (cytosol)
   Genes: (UCK2) or (UCK1)
   Evidence: PMID 11306702, 12199906, 8812458

9. RE0452, EC 2.7.4.9
   dATP + dTMP ⇌ dADP(3-) + dTDP  (mitochondrion)
   Evidence: PMID 8024690

10. RE0453, EC 2.7.4.6
   dATP + dTDP ⇌ dADP(3-) + dTTP  (mitochondrion)
   Genes: NME4
   Evidence: PMID 3026468

11. dTMP kinase in mitochondria, EC 2.7.4.12, 2.7.4.13, 2.7.4.9
   ATP(4-) + dTMP ⇌ ADP + dTDP  (mitochondrion)
   Evidence: PMID 17403938

12. RE0452, EC 2.7.4.9
   dATP + dTMP(2-) ⇌ dADP(3-) + ({[(2R,3S,5R)-3-hydroxy-5-(5-methyl-2,4-dioxo-1,2,3,4-tetrahydropyrimidin-1-yl)oxolan-2-yl]methyl phosphonato}oxy)phosphonate  (nucleus)
   Evidence: PMID 8024690
   Note: IT - fixed proton

13. RE0453, EC 2.7.4.6
   dATP + ({[(2R,3S,5R)-3-hydroxy-5-(5-methyl-2,4-dioxo-1,2,3,4-tetrahydropyrimidin-1-yl)oxolan-2-yl]methyl phosphonato}oxy)phosphonate ⇌ dADP(3-) + dTTP  (nucleus)
   Genes: (NME1) or (NME2)
   Evidence: PMID 3026468

14. RE0453, EC 2.7.4.6
   dATP + dTDP ⇌ dADP + dTTP  (cytosol)
   Evidence: PMID 3026468

15. RE2954, EC 2.7.1.40
   H+ + Phosphoenolpyruvate + dTDP ⇌ pyruvate + dTTP  (cytosol)
   Genes: PKM
   Evidence: PMID 10585400, 8967971

16. RE0456, EC 1.17.4.1
   UTP(4-) + Reduced thioredoxin ⇌ H2O + dUTP + Oxidized thioredoxin  (mitochondrion)
   Evidence: PMID 6997299, 8483833

17. RE0456, EC 1.17.4.1
   UTP(4-) + Reduced thioredoxin ⇌ H2O + dUTP + Oxidized thioredoxin  (nucleus)
   Genes: RRM2B
   Evidence: PMID 6997299, 8483833

18. RE1530, EC 2.7.1.21
   dGTP + Deoxyuridine ⇌ H+ + dGDP + dUMP  (cytosol)
   Evidence: PMID 11812127

19. RE1530, EC 2.7.1.21
   dGTP + 2'-deoxyuridine ⇌ H+ + dGDP(2-) + dUMP(2-)  (mitochondrion)
   Genes: TK2
   Evidence: PMID 11812127

Subsystem: Pyrimidine synthesis